Lactobacillus taiwanensis strain 107u (Tjmoutinho/Lactobacillus): Thiamine metabolism
Organism: Lactobacillus taiwanensis
6 reactions and 5 genes.
The model file names no subsystems; reactions are grouped by the subsystem or pathway that their identifiers have in BiGG, VMH, KEGG or MetaCyc, so a group may be only a fragment of its pathway.

reaction | equation | compartment | EC | gene rule | PMID
rxn00440_c: ATP:thiamine diphosphotransferase | ATP + Thiamin <-> AMP + TPP + H+ | cytosol | 2.7.6.2 | 508451_._21_._peg_._1104 | -
rxn00438_c: ATP:thiamin-phosphate phosphotransferase | ATP + H+ + Thiamine phosphate <-> ADP + TPP | cytosol | 2.7.4.16 | 508451_._21_._peg_._1651 | -
rxn01537_c: Thiamin hydrolase | H2O + Thiamin -> H+ + Toxopyrimidine + 4-Methyl-5--2-hydroxyethyl-thiazole | cytosol | 3.5.99.2 | 508451_._21_._peg_._441 | -
rxn02484_c: ATP:4-amino-5-hydroxymethyl-2-methylpyrimidine 5-phosphotransferase | ATP + Toxopyrimidine <-> ADP + H+ + 4-Amino-5-phosphomethyl-2-methylpyrimidine | cytosol | 2.7.1.49 | 508451_._21_._peg_._1700 | -
rxn03108_c: ATP:4-amino-2-methyl-5-phosphomethylpyrimidine phosphotransferase | ATP + H+ + 4-Amino-5-phosphomethyl-2-methylpyrimidine <-> ADP + 4-Amino-2-methyl-5-diphosphomethylpyrimidine | cytosol | 2.7.4.7 | 508451_._21_._peg_._1700 | -
rxn03909_c: 1-Deoxy-D-xylulose-5-phosphate pyruvate-lyase (carboxylating) | Pyruvate + H+ + Glyceraldehyde3-phosphate -> CO2 + 1-deoxy-D-xylulose5-phosphate | cytosol | 2.2.1.7 | 508451_._21_._peg_._510 | -